Alanine, aspartate and glutamate metabolism in Latilactobacillus sakei
Subsystem of Lactobacillus sakei strain J54 (Tjmoutinho/Lactobacillus), a genome-scale metabolic model of Latilactobacillus sakei. It holds 6 reactions and 6 genes.
The model file names no subsystems; reactions are grouped by the subsystem or pathway that their identifiers have in BiGG, VMH, KEGG or MetaCyc, so a group may be only a fragment of its pathway.

reaction | equation | compartment | EC | gene rule | PMID
rxn00345_c: N-Acetyl-L-aspartate amidohydrolase | H2O + N-Acetyl-L-aspartate ⇌ Acetate + L-Aspartate | cytosol | 3.5.1.15 | 1599__SBML_DOTGSBML_DOT__peg_._1841 | -
rxn00416_c: L-aspartate:L-glutamine amido-ligase (AMP-forming) | H2O + ATP + L-Aspartate + L-Glutamine → PPi + AMP + L-Glutamate + 2 H+ + L-Asparagine | cytosol | 6.3.5.4 | 1599__SBML_DOTGSBML_DOT__peg_._1986 | -
rxn00187_c: L-Glutamate:ammonia ligase (ADP-forming) | ATP + NH3 + L-Glutamate → ADP + Phosphate + L-Glutamine + H+ | cytosol | 6.3.1.2 | 1599__SBML_DOTGSBML_DOT__peg_._1382 | -
rxn00260_c: L-Aspartate:2-oxoglutarate aminotransferase | 2-Oxoglutarate + L-Aspartate ⇌ L-Glutamate + Oxaloacetate | cytosol | 2.6.1.1 | 1599__SBML_DOTGSBML_DOT__peg_._392 | -
rxn00342_c: L-Asparagine amidohydrolase | H2O + L-Asparagine → NH3 + L-Aspartate | cytosol | 3.5.1.1, 3.5.1.38 | 1599__SBML_DOTGSBML_DOT__peg_._364 | -
rxn00113_c: Carbon-dioxide:ammonia ligase (ADP-forming,carbamate-phosphorylating) | H2O + 2 ATP + CO2 + NH3 ⇌ 2 ADP + Phosphate + 3 H+ + Carbamoylphosphate | cytosol | 6.3.4.16, 6.3.4.16- | 1599__SBML_DOTGSBML_DOT__peg_._1702 | -